CoA synthesis in Paenibacillus sp HW567
Subsystem of AGORA2 Paenibacillus sp HW567, a genome-scale metabolic model of Paenibacillus sp HW567, version 2.01. It holds 10 reactions and 9 genes.
Reactions are grouped by the subsystem they have in other AGORA2 strains.

1. acyl-carrier protein synthase (ACPS1), EC 2.7.8.7
   apoprotein + CoA => acyl carrier protein + H+ + adenosine 3,5-bismonophosphate(4-)  (cytoplasm)
   Genes: B212_RS0124060

2. 3-methyl-2-oxobutanoate hydroxymethyltransferase (MOHMT), EC 2.1.2.11
   3-methyl-2-oxobutanoate + H2O + 5,10-Methylenetetrahydrofolate => 2-Dehydropantoate + 5,6,7,8-Tetrahydrofolate  (cytoplasm)
   Genes: B212_RS0107870

3. 2 dehydropantoate 2 reductase (DPRr), EC 1.1.1.169
   2-Dehydropantoate + H+ + NADPH <=> NADP+ + (R)-Pantoate  (cytoplasm)
   Genes: B212_RS0120045 or B212_RS0104805

4. pantothenate synthase (PANTS), EC 6.3.2.1
   beta-alanine + ATP + (R)-Pantoate => AMP + H+ + (R)-Pantothenate + Diphosphate  (cytoplasm)
   Genes: B212_RS0107875

5. Pantothenate Kinase (PNTK), EC 2.7.1.33
   ATP + (R)-Pantothenate => D-4-Phosphopantothenate + ADP + H+  (cytoplasm)
   Genes: B212_RS0127310

6. Phosphopantothenate-Cysteine Ligase (PPNCL3), EC 6.3.2.-, 6.3.2.5
   D-4-Phosphopantothenate + ATP + L-cysteine => N-((R)-4-Phosphopantothenoyl)-L-cysteine + AMP + H+ + Diphosphate  (cytoplasm)
   Genes: B212_RS0113955

7. Phosphopantothenoylcysteine Decarboxylase (PPCDC), EC 4.1.1.36
   N-((R)-4-Phosphopantothenoyl)-L-cysteine + H+ => CO2 + Pantetheine 4-phosphate  (cytoplasm)
   Genes: B212_RS0113955 and B212_RS0113955

8. Phosphopantetheine Adenylyltransferase (Ec 2.7.7.3) (PTPAT)
   ATP + H+ + Pantetheine 4-phosphate => Dephospho-CoA + Diphosphate  (cytoplasm)
   Genes: B212_RS0113020

9. Dephospho Coenzyme A Kinase (DPCOAK), EC 2.7.1.24
   ATP + Dephospho-CoA => ADP + CoA + H+  (cytoplasm)
   Genes: B212_RS0116385

10. (R)-4-Phosphopantothenate:L-Cysteine Ligase Ec:6.3.2.5 (r0671)
   D-4-Phosphopantothenate + CTP + L-cysteine => N-((R)-4-Phosphopantothenoyl)-L-cysteine + CMP + H+ + Diphosphate  (cytoplasm)
   Genes: B212_RS0113955